4-oxopentanoate degradation in Roseicyclus elongatus
Subsystem of Roseibacterium-elongatum (paromita98/RECONSTRUCTION-OF-GENOME-SCALE-METABOLIC-MODEL), a genome-scale metabolic model of Roseicyclus elongatus. It holds 29 reactions and 5 genes.

- CoA + 3-Oxoadipyl-CoA -> Acetyl-CoA + Succinyl-CoA in the cytosol. Succinyl-CoA:acetyl-CoA C-acyltransferase (EC 2.3.1.174), encoded by NZ_CP004372_1_2277660_2278862.
- Acetyl-CoA + Propionyl-CoA <-> CoA + 2-Methylacetoacetyl-CoA in the cytosol. acetyl-CoA:propanoyl-CoA 2-C-acetyltransferase (EC 2.3.1.9, 2.3.1.16), encoded by NZ_CP004372_1_2277660_2278862.
- Acetyl-CoA + Butyryl-CoA <-> CoA + 3-Oxohexanoyl-CoA in the cytosol. butanoyl-CoA:acetyl-CoA C-butanoyltransferase (EC 2.3.1.9, 2.3.1.16), encoded by NZ_CP004372_1_2277660_2278862.
- H+ + NADPH + 3-Oxohexanoyl-CoA <-> NADP + (R)-Hydroxyhexanoyl-CoA in the cytosol. (3R)-3-Hydroxyacyl-CoA:NADP+ oxidoreductase (EC 1.1.1.36), encoded by NZ_CP004372_1_2295859_2297715 or NZ_CP004372_1_3503063_3505222.
- Acetyl-CoA + Octanoyl-CoA <-> CoA + 3-Oxodecanoyl-CoA in the cytosol. Octanoyl-CoA:acetyl-CoA C-acyltransferase (EC 2.3.1.9, 2.3.1.16), encoded by NZ_CP004372_1_2277660_2278862.
- H+ + NADPH + 3-Oxodecanoyl-CoA <-> NADP + (R)-Hydroxydecanoyl-CoA in the cytosol. (3R)-3-Hydroxyacyl-CoA:NADP+ oxidoreductase (EC 1.1.1.36), encoded by NZ_CP004372_1_2295859_2297715 or NZ_CP004372_1_3503063_3505222.
- Acetyl-CoA + Myristoyl-CoA <-> CoA + 3-Oxopalmitoyl-CoA in the cytosol. myristoyl-CoA:acetylCoA C-myristoyltransferase (EC 2.3.1.9, 2.3.1.16), encoded by NZ_CP004372_1_2277660_2278862.
- Acetyl-CoA + Decanoyl-CoA <-> CoA + 3-Oxododecanoyl-CoA in the cytosol. Decanoyl-CoA:acetyl-CoA C-acyltransferase (EC 2.3.1.9, 2.3.1.16), encoded by NZ_CP004372_1_2277660_2278862.
- H+ + NADPH + 3-Oxododecanoyl-CoA <-> NADP + (R)-3-Hydroxydodecanoyl-CoA in the cytosol. (R)-Hydroxyacyl-CoA:NADP oxidoreductase (EC 1.1.1.36), encoded by NZ_CP004372_1_2295859_2297715 or NZ_CP004372_1_3503063_3505222.
- Acetyl-CoA + Hexanoyl-CoA <-> CoA + 3-Oxooctanoyl-CoA in the cytosol. Hexanoyl-CoA:acetyl-CoA C-acyltransferase (EC 2.3.1.9, 2.3.1.16), encoded by NZ_CP004372_1_2277660_2278862.
- H+ + NADPH + 3-Oxooctanoyl-CoA <-> NADP + (R)-Hydroxyoctanoyl-CoA in the cytosol. (3R)-3-Hydroxyacyl-CoA:NADP+ oxidoreductase (EC 1.1.1.36), encoded by NZ_CP004372_1_2295859_2297715 or NZ_CP004372_1_3503063_3505222.
- CoA + Benzoyl acetyl-CoA <-> H+ + Acetyl-CoA + Benzoyl-CoA in the cytosol. rxn03796 (EC 2.3.1.9, 2.3.1.16), encoded by NZ_CP004372_1_2277660_2278862.
- Acetyl-CoA + Acyl-CoA <-> CoA + 3-Oxoacyl-CoA in the cytosol. Acyl-CoA:acetyl-CoA C-acyltransferase (EC 2.3.1.9, 2.3.1.16), encoded by NZ_CP004372_1_2277660_2278862.
- NADP + (R)-3-Hydroxyacyl-CoA <-> H+ + NADPH + 3-Oxoacyl-CoA in the cytosol. (3R)-3-Hydroxyacyl-CoA:NADP+ oxidoreductase (EC 1.1.1.36), encoded by NZ_CP004372_1_2295859_2297715 or NZ_CP004372_1_3503063_3505222.
- Acetyl-CoA + Lauroyl-CoA <-> CoA + 3-Oxotetradecanoyl-CoA in the cytosol. Lauroyl-CoA:acetyl-CoA C-acyltransferase (EC 2.3.1.9, 2.3.1.16), encoded by NZ_CP004372_1_2277660_2278862.
- H+ + NADPH + 3-Oxotetradecanoyl-CoA <-> NADP + (R)-3-hydroxytetradecanoyl-coa in the cytosol. (3R)-3-Hydroxyacyl-CoA:NADP+ oxidoreductase (EC 1.1.1.36), encoded by NZ_CP004372_1_2295859_2297715 or NZ_CP004372_1_3503063_3505222.
- Acetyl-CoA + OPC6-CoA <-> CoA + 3-Oxo-OPC8-CoA in the cytosol. rxn07681 (EC 2.3.1.9, 2.3.1.16), encoded by NZ_CP004372_1_2277660_2278862.
- Acetyl-CoA + OPC4-CoA <-> CoA + 3-Oxo-OPC6-CoA in the cytosol. rxn07685 (EC 2.3.1.9, 2.3.1.16), encoded by NZ_CP004372_1_2277660_2278862.
- Acetyl-CoA + (+)-7-Isojasmonic acid CoA <-> CoA + 3-Oxo-OPC4-CoA in the cytosol. rxn07689 (EC 2.3.1.9, 2.3.1.16), encoded by NZ_CP004372_1_2277660_2278862.
- Acetyl-CoA + (4Z,7Z,10Z,13Z,16Z,19Z)-Docosahexaenoyl-CoA <-> CoA + (6Z,9Z,12Z,15Z,18Z,21Z)-3-Oxotetracosahexa-6,9,12,15,18,21-enoyl-CoA in the cytosol. rxn07727 (EC 2.3.1.9, 2.3.1.16), encoded by NZ_CP004372_1_2277660_2278862.
- Acetyl-CoA + (4Z,7Z,10Z,13Z,16Z)-Docosapentaenoyl-CoA <-> CoA + (6Z,9Z,12Z,15Z,18Z)-3-Oxotetracosapenta-6,9,12,15,18-enoyl-CoA in the cytosol. rxn07743 (EC 2.3.1.9, 2.3.1.16), encoded by NZ_CP004372_1_2277660_2278862.
- CoA + 7-Methyl-3-oxo-6-octenoyl-CoA <-> Acetyl-CoA + 5-Methylhex-4-enoyl-CoA in the cytosol. 7-methyl-3-oxo-6-octenoyl-CoA:acetyl-CoA C-acyltransferase (EC 2.3.1.9, 2.3.1.16), encoded by NZ_CP004372_1_2277660_2278862.
- CoA + 5-Methyl-3-oxo-4-hexenoyl-CoA <-> H+ + Acetyl-CoA + Dimethylacryloyl-CoA in the cytosol. 3-methylcrotonyl-CoA:acetyl-CoA C-acyltransferase (EC 2.3.1.9, 2.3.1.16), encoded by NZ_CP004372_1_2277660_2278862.
- ATP + CoA + Butyrate -> PPi + H+ + AMP + Butyryl-CoA in the cytosol. Butanoate:CoA ligase (AMP-forming) (EC 6.2.1.3), encoded by NZ_CP004372_1_176448_174988.
- CoA + 3alpha,7alpha-Dihydroxy-5beta-24-oxocholestanoyl-CoA -> Propionyl-CoA + Chenodeoxyglycocholoyl-CoA in the cytosol. acetyl-CoA C-acyltransferase, putative / 3-ketoacyl-CoA thiolase, putative (EC 2.3.1.9, 2.3.1.16), encoded by NZ_CP004372_1_2277660_2278862.
- CoA + 3-Oxostearoyl-CoA -> H+ + Acetyl-CoA + Palmitoyl-CoA in the cytosol. 3-ketoacyl-CoA thiolase (EC 2.3.1.9, 2.3.1.16), encoded by NZ_CP004372_1_2277660_2278862.
- NAD + M_3_Hydroxybutyryl_CoA <-> 2 H+ + NADH + Acetoacetyl-CoA in the cytosol. 3_Hydroxybutyryl_CoA_reductase (EC 1.1.1.36), encoded by NZ_CP004372_1_2295859_2297715 or NZ_CP004372_1_3503063_3505222.
- H+ + NADPH + Acetoacetyl-CoA -> NADP + (R)-3-Hydroxybutanoyl-CoA in the cytosol. (R)-3-Hydroxybutanoyl-CoA:NADP+ oxidoreductase (EC 1.1.1.36), encoded by NZ_CP004372_1_2295859_2297715 or NZ_CP004372_1_3503063_3505222.
- 2 H+ + NADPH + Acetoacetyl-CoA -> NADP + 3-Hydroxybutanoyl-CoA in the cytosol. (S)-3-Hydroxybutanoyl-CoA:NADP+ oxidoreductase (EC 1.1.1.36), encoded by NZ_CP004372_1_2295859_2297715 or NZ_CP004372_1_3503063_3505222 or NZ_CP004372_1_1494604_1493771.

Genes: NZ_CP004372_1_2277660_2278862, NZ_CP004372_1_176448_174988, NZ_CP004372_1_2295859_2297715, NZ_CP004372_1_3503063_3505222, NZ_CP004372_1_1494604_1493771